Triacylglycerol Degradation TG(18:0/18:2(9Z,12Z)/18:1(11Z)) (SMP0012663, PW013526)

Organism: Arabidopsis thaliana
Category: Metabolite Pathway / Metabolic

Reactions and transport
1. Water + TG(18:0/18:2(9Z,12Z)/18:1(11Z)) => DG(18:0/18:2(9Z,12Z)/0:0) + Hydrogen Ion + cis-Vaccenic acid; enzyme: triacylglycerol lipase (SDP1); EC 3.1.1.3
2. DG(18:0/18:2(9Z,12Z)/0:0) + Water => Stearic acid + Hydrogen Ion + MG(0:0/18:2(9Z,12Z)/0:0); enzyme: diglyceride lipase (?); EC 3.1.1.34/3.1.1.79
3. MG(0:0/18:2(9Z,12Z)/0:0) => MG(18:2(9Z,12Z)/0:0/0:0); spontaneous
4. Water + MG(18:2(9Z,12Z)/0:0/0:0) => Glycerol + Linoleic acid + Hydrogen Ion; enzyme: acylhydrolase (DSEL); EC 3.1.1.23
5. Glycerol + Adenosine triphosphate <=> Adenosine diphosphate + Hydrogen Ion + Glycerol 3-phosphate; enzyme: glycerol kinase (NHO1); EC 2.7.1.30
6. Transport: Glycerol 3-phosphate [Cytosol] => Glycerol 3-phosphate [Mitochondrial Inner Membrane]; transporter: glycerol 3-phosphate transporter (?)
7. Glycerol 3-phosphate + an electron-transfer quinone => Glycerone phosphate + electron-transfer quinol; enzyme: glycerol-3-phosphate dehydrogenase (SDP6); EC 1.1.5.3

Linked pathways
diacylglycerol and triacylglycerol biosynthesis via TG(18:0/18:2(9Z,12Z)/18:1(11Z))

Proteins
glycerol kinase (NHO1, Q9M8L4); acylhydrolase (DSEL, O49523); glycerol 3-phosphate transporter (?, Z0Z000); glycerol-3-phosphate dehydrogenase (SDP6, Q9SS48); diglyceride lipase (?, Z0Z000); triacylglycerol lipase (SDP1, Q9LZA6)

Metabolites
Adenosine diphosphate; Adenosine triphosphate; DG(18:0/18:2(9Z,12Z)/0:0); Glycerol; Glycerol 3-phosphate; Glycerone phosphate; Hydrogen Ion; Linoleic acid; MG(0:0/18:2(9Z,12Z)/0:0); MG(18:2(9Z,12Z)/0:0/0:0); Stearic acid; TG(18:0/18:2(9Z,12Z)/18:1(11Z)); Water; an electron-transfer quinone; cis-Vaccenic acid; electron-transfer quinol

Summary
In higher plants, the primary seed storage reserve is triacylglycerol rather than carbohydrates. Thus, triacylglycerol degradation is an important pathway from which plants obtain energy for growth. First, triacylglycerol lipase, an enzyme localized to the oil body (storage vacuole) membrane, catalyzes the conversion of a triglyceride into a 1,2-diglyceride. Second, the predicted enzyme diglyceride lipase (coloured orange in the image) is theorized to catalyze the conversion of a 1,2-diglyceride iinto a 2-acylglycerol. Third, a 2-acylglycerol is spontaneously converted into a 1-monoglyceride. Fourth, acylhydrolase catalyzes the conversion of a 1-monoglyceride into glycerol. Fifth, glycerol kinase catalyzes the conversion of glycerol into glycerol 3-phosphate. Sixth, glycerol-3-phosphate dehydrogenase (coloured dark green in the image), localized to the mitochondrial inner membrane, catalyzes the conversion of glycerol 3-phosphate into glycerone phosphate.

References
PMID 22303259, PMID 21477884, PMID 14756771, PMID 12586344, PMID 11130712, PMID 27862469, PMID 11130713